Shigella_3 (cgj-tang/MAMBO_MCMC_run): Pantothenate and CoA biosynthesis
Organism: Shigella sonnei Ss046
15 reactions and 12 genes.
The model file names no subsystems; reactions are grouped by the subsystem or pathway that their identifiers have in BiGG, VMH, KEGG or MetaCyc, so a group may be only a fragment of its pathway.

reaction | equation | compartment | EC | gene rule | PMID
rxn02130_c0: pantetheine amidohydrolase | H2O + Pantetheine <=> PAN + Cysteamine | cytosol_0 | 3.5.1.92 | fig|300269.12.peg.1689 | -
rxn12510_c0: ATP:pantothenate 4'-phosphotransferase | ATP + PAN <=> ADP + H+ + 4-phosphopantothenate | cytosol_0 | 2.7.1.33 | (fig|300269.12.peg.4917) or (fig|300269.12.peg.4917) | -
rxn09177_c0: 4 Phosphopantothenate L cysteine ligase | CTP + L-Cysteine + 4-phosphopantothenate => PPi + CMP + 2 H+ + (R)-4'-Phosphopantothenoyl-L-cysteine | cytosol_0 | 6.3.2.5 | fig|300269.12.peg.4471 | -
rxn03047_c0: ATP:pantothenate 4'-phosphotransferase | ATP + N-Pantothenoylcysteine <=> ADP + H+ + (R)-4'-Phosphopantothenoyl-L-cysteine | cytosol_0 | 2.7.1.33 | fig|300269.12.peg.4917 | -
rxn02341_c0: N-[(R)-4'-Phosphopantothenoyl]-L-cysteine carboxy-lyase | H+ + (R)-4'-Phosphopantothenoyl-L-cysteine => CO2 + Phosphopantetheine | cytosol_0 | 4.1.1.36 | (fig|300269.12.peg.4471) and (fig|300269.12.peg.4471) | -
rxn02175_c0: ATP:pantetheine-4'-phosphate adenylyltransferase | ATP + Phosphopantetheine <=> PPi + Dephospho-CoA | cytosol_0 | 2.7.7.3 | fig|300269.12.peg.4479 | -
rxn00100_c0: ATP:dephospho-CoA 3'-phosphotransferase | ATP + Dephospho-CoA => ADP + CoA + H+ | cytosol_0 | 2.7.1.24 | fig|300269.12.peg.130 | -
rxn02128_c0: ATP:pantothenate 4'-phosphotransferase | ATP + Pantetheine <=> ADP + H+ + Phosphopantetheine | cytosol_0 | 2.7.1.33, 2.7.1.34 | fig|300269.12.peg.4917 | -
rxn12512_c0: 4 Phosphopantothenate L cysteine ligase | ATP + L-Cysteine + 4-phosphopantothenate => PPi + AMP + 2 H+ + (R)-4'-Phosphopantothenoyl-L-cysteine | cytosol_0 | 6.3.2.5, 6.3.2.51 | fig|300269.12.peg.4471 | -
rxn01790_c0: Pantoate NADP 2 oxidoreductase | NADP + Pantoate <=> NADPH + H+ + 2-Dehydropantoate | cytosol_0 | 1.1.1.169 | (fig|300269.12.peg.4689) or (fig|300269.12.peg.459) or (fig|300269.12.peg.459) | -
rxn00912_c0: 5 10 Methylenetetrahydrofolate 3 methyl 2 oxobutanoate hydroxymethyltransferase | H2O + 3-Methyl-2-oxobutanoate + 5-10-Methylenetetrahydrofolate <=> Tetrahydrofolate + 2-Dehydropantoate | cytosol_0 | 2.1.2.11 | (fig|300269.12.peg.161) or (fig|300269.12.peg.4945) | -
rxn02186_c0: 2,3-Dihydroxy-3-methylbutanoate:NADP+ oxidoreductase (isomerizing) | NADPH + H+ + ALCTT <=> NADP + 2,3-Dihydroxy-isovalerate | cytosol_0 | 1.1.1.86 | (fig|300269.12.peg.4689) or (fig|300269.12.peg.4689) | -
rxn00898_c0: 2,3-Dihydroxy-3-methylbutanoate hydro-lyase | 2,3-Dihydroxy-isovalerate => H2O + 3-Methyl-2-oxobutanoate | cytosol_0 | 4.2.1.9 | fig|300269.12.peg.4686 | -
rxn06022_c0: [Acyl-carrier-protein] 4'-pantetheine-phosphohydrolase | H2O + ACP => 2 H+ + Phosphopantetheine + apo-ACP | cytosol_0 | 3.1.4.14 | fig|300269.12.peg.437 | -
rxn06023_c0: CoA:apo-[acyl-carrier-protein] pantetheinephosphotransferase | CoA + apo-ACP <=> Adenosine 3-5-bisphosphate + ACP | cytosol_0 | 2.7.8.-, 2.7.8.7 | fig|300269.12.peg.3226 | -

Genes: fig|300269.12.peg.4471, fig|300269.12.peg.4686, fig|300269.12.peg.130, fig|300269.12.peg.4479, fig|300269.12.peg.437, fig|300269.12.peg.3226, fig|300269.12.peg.4917, fig|300269.12.peg.1689, fig|300269.12.peg.4689, fig|300269.12.peg.459, fig|300269.12.peg.161, fig|300269.12.peg.4945